allComparisonData (diCenzo-GC/Tn-Core): Pentose phosphate pathway
Organism: an organism or community that the file does not name
10 reactions and 10 genes.
The model file names no subsystems; reactions are grouped by the subsystem or pathway that their identifiers have in BiGG, VMH, KEGG or MetaCyc, so a group may be only a fragment of its pathway.

- NADP + beta-D-Glucose 6-phosphate <=> H+ + NADPH + 6-phospho-D-glucono-1-5-lactone in the cytosol. beta-D-Glucose-6-phosphate:NADP+ 1-oxoreductase (EC 1.1.1.49), encoded by smc03070. PROTEIN_ASSOCIATION:zwf;KEGG_RID:R02736;PROTEIN_CLASS:1.1.1.49
- H2O + 6-phospho-D-glucono-1-5-lactone => H+ + 6-Phospho-D-gluconate in the cytosol. 6-Phospho-D-glucono-1,5-lactone lactonohydrolase (EC 3.1.1.31), encoded by smc03069. PROTEIN_ASSOCIATION:pgl;KEGG_RID:R02035;PROTEIN_CLASS:3.1.1.31
- 6-Phospho-D-gluconate => H2O + 2-Keto-3-deoxy-6-phosphogluconate in the cytosol. 6-Phospho-D-gluconate hydro-lyase (EC 4.2.1.12), encoded by smc03068. PROTEIN_ASSOCIATION:(edd or sma0235);KEGG_RID:R02036;PROTEIN_CLASS:4.2.1.12
- 2-Keto-3-deoxy-6-phosphogluconate <=> Glyceraldehyde3-phosphate + Pyruvate in the cytosol. 2-dehydro-3-deoxy-D-gluconate-6-phosphate (EC 4.1.2.-, 4.1.2.14), encoded by smc03153. PROTEIN_ASSOCIATION:(eda1 or eda2);KEGG_RID:R05605;PROTEIN_CLASS:4.1.2.14
- Glyceraldehyde3-phosphate + Sedoheptulose7-phosphate <=> D-Xylulose5-phosphate + ribose-5-phosphate in the cytosol. Sedoheptulose-7-phosphate:D-glyceraldehyde-3-phosphate (EC 2.2.1.1), encoded by smc03978. PROTEIN_ASSOCIATION:((tkt2 or cbbT or tkt1) or smc00269 or smc00270);KEGG_RID:R01641;PROTEIN_CLASS:2.2.1.1
- ATP + D-Ribose <=> ADP + ribose-5-phosphate in the cytosol. ATP:D-ribose 5-phosphotransferase (EC 2.7.1.15), encoded by smc01103. PROTEIN_ASSOCIATION:rbsK;KEGG_RID:R01051;PROTEIN_CLASS:2.7.1.15
- ATP + ribose-5-phosphate <=> AMP + PRPP in the cytosol. ATP:D-ribose-5-phosphate pyrophosphotransferase (EC 2.7.6.1), encoded by smc02686. PROTEIN_ASSOCIATION:prsA;KEGG_RID:R01049;PROTEIN_CLASS:2.7.6.1
- ribose-5-phosphate <=> D-Ribulose5-phosphate in the cytosol. D-Ribose-5-phosphate ketol-isomerase (EC 5.3.1.6), encoded by smc00152. PROTEIN_ASSOCIATION:((rpiB or smb20371) or rpiA);KEGG_RID:R01056;PROTEIN_CLASS:5.3.1.6
- D-Ribulose5-phosphate <=> D-Xylulose5-phosphate in the cytosol. D-Ribulose-5-phosphate 3-epimerase (EC 5.1.3.1), encoded by smc00511. PROTEIN_ASSOCIATION:(rpe or ppe);KEGG_RID:R01529;PROTEIN_CLASS:5.1.3.1
- Glyceraldehyde3-phosphate + Sedoheptulose7-phosphate <=> D-fructose-6-phosphate + D-Erythrose4-phosphate in the cytosol. Sedoheptulose-7-phosphate:D-glyceraldehyde-3-phosphate (EC 2.2.1.2), encoded by smc02495. PROTEIN_ASSOCIATION:smc02495;KEGG_RID:R08575;PROTEIN_CLASS:2.2.1.2

Genes: smc03978, smc02495, smc00511, smc03070, smc03068, smc01103, smc03153, smc02686, smc00152, smc03069